A KEGG organism pathway
Organism: Burkholderia pseudomallei MSHR511 (Prokaryotes > Bacteria > Betaproteobacteria > Burkholderia) (part 1 of 3)
Genes are placed on KEGG's reference pathway by orthology. The organism may not use every step.

Reaction sequence 1
1) L-Glutamate <=> L-Glutamyl-tRNA(Glu). tRNA(Glu) + L-Glutamate + ATP <=> L-Glutamyl-tRNA(Glu) + Diphosphate + AMP (R05578, EC 6.1.1.17). Catalysed by glutamyl-tRNA synthetase: gltX (BBQ_1134).
2) L-Glutamyl-tRNA(Glu) <=> (S)-4-Amino-5-oxopentanoate. L-Glutamyl-tRNA(Glu) + NADPH + H+ <=> (S)-4-Amino-5-oxopentanoate + tRNA(Glu) + NADP+ (R04109, EC 1.2.1.70). Catalysed by glutamyl-tRNA reductase: hemA (BBQ_220).
3) (S)-4-Amino-5-oxopentanoate <=> 5-Aminolevulinate. 5-Aminolevulinate <=> (S)-4-Amino-5-oxopentanoate (R02272, EC 5.4.3.8). Catalysed by glutamate-1-semialdehyde 2,1-aminomutase: BBQ_3940, hemL (BBQ_691).
4) 5-Aminolevulinate <=> Porphobilinogen. 2 5-Aminolevulinate <=> Porphobilinogen + 2 H2O (R00036, EC 4.2.1.24). Catalysed by porphobilinogen synthase: BBQ_110.
5) Porphobilinogen <=> Hydroxymethylbilane. 4 Porphobilinogen + H2O <=> Hydroxymethylbilane + 4 Ammonia (R00084, EC 2.5.1.61). Catalysed by hydroxymethylbilane synthase: hemC (BBQ_2432).
6) Hydroxymethylbilane <=> Uroporphyrinogen III. Hydroxymethylbilane <=> Uroporphyrinogen III + H2O (R03165, EC 4.2.1.75). Catalysed by uroporphyrinogen III methyltransferase / synthase: BBQ_2431.
7) Uroporphyrinogen III <=> Coproporphyrinogen III. Uroporphyrinogen III <=> Coproporphyrinogen III + 4 CO2 (R03197, EC 4.1.1.37). Catalysed by uroporphyrinogen decarboxylase: hemE (BBQ_3446).
8) Coproporphyrinogen III <=> Protoporphyrinogen IX. Coproporphyrinogen III + Oxygen <=> Protoporphyrinogen IX + 2 CO2 + 2 H2O (R03220, EC 1.3.3.3). Catalysed by coproporphyrinogen III oxidase: BBQ_2299. Alternatively: Coproporphyrinogen III + 2 S-Adenosyl-L-methionine <=> Protoporphyrinogen IX + 2 CO2 + 2 L-Methionine + 2 5'-Deoxyadenosine (R06895, EC 1.3.98.3). Catalysed by oxygen-independent coproporphyrinogen III oxidase: hemN (BBQ_667), hemN (BBQ_946).
9) Protoporphyrinogen IX => Protoporphyrin. Protoporphyrinogen IX + 3 Oxygen <=> Protoporphyrin + 3 Hydrogen peroxide (R03222, EC 1.3.3.4). Catalysed by protoporphyrinogen/coproporphyrinogen III oxidase: BBQ_4882. Alternatively: Protoporphyrinogen IX + 3 Acceptor <=> Protoporphyrin + 3 Reduced acceptor (R12605, EC 1.3.99.-). Catalysed by protoporphyrinogen IX oxidase: BBQ_371.
10) Protoporphyrin <=> Heme. Protoporphyrin + Fe2+ <=> Heme + 2 H+ (R00310, EC 4.98.1.1). Catalysed by protoporphyrin/coproporphyrin ferrochelatase: hemH (BBQ_479).

Reaction sequence 2
1) Pyruvate <=> (S)-2-Acetolactate. (S)-2-Acetolactate + CO2 <=> 2 Pyruvate (R00226, EC 2.2.1.6). Catalysed by acetolactate synthase I/II/III large subunit: ilvB (BBQ_2263), BBQ_3472, BBQ_4252, BBQ_5235, BBQ_5784; acetolactate synthase I/III small subunit: ilvN (BBQ_2262).
2) (S)-2-Acetolactate <=> 3-Hydroxy-3-methyl-2-oxobutanoic acid (R05071, EC 1.1.1.86). Catalysed by ketol-acid reductoisomerase: ilvC (BBQ_2261), BBQ_5895.
3) 3-Hydroxy-3-methyl-2-oxobutanoic acid <=> (R)-2,3-Dihydroxy-3-methylbutanoate. (R)-2,3-Dihydroxy-3-methylbutanoate + NADP+ <=> 3-Hydroxy-3-methyl-2-oxobutanoic acid + NADPH + H+ (R04440, EC 1.1.1.86). Catalysed by ketol-acid reductoisomerase: ilvC, BBQ_5895.
Alternative to steps 2-3: (S)-2-Acetolactate => (R)-2,3-Dihydroxy-3-methylbutanoate. (R)-2,3-Dihydroxy-3-methylbutanoate + NADP+ <=> (S)-2-Acetolactate + NADPH + H+ (R04439, EC 1.1.1.86). Catalysed by ketol-acid reductoisomerase: ilvC, BBQ_5895.
4) (R)-2,3-Dihydroxy-3-methylbutanoate <=> 3-Methyl-2-oxobutanoic acid. (R)-2,3-Dihydroxy-3-methylbutanoate <=> 3-Methyl-2-oxobutanoic acid + H2O (R04441, EC 4.2.1.9). Catalysed by dihydroxy-acid dehydratase: ilvD (BBQ_2477).
5) 3-Methyl-2-oxobutanoic acid <=> L-Valine. L-Valine + 2-Oxoglutarate <=> 3-Methyl-2-oxobutanoic acid + L-Glutamate (R01214, EC 2.6.1.42). Catalysed by branched-chain amino acid aminotransferase: ilvE (BBQ_2656), ilvE (BBQ_4322).
6) New starting compound: 2-Oxobutanoate <=> (S)-2-Aceto-2-hydroxybutanoate. Pyruvate + 2-Oxobutanoate <=> (S)-2-Aceto-2-hydroxybutanoate + CO2 (R08648, EC 2.2.1.6). Catalysed by acetolactate synthase I/II/III large subunit: ilvB, BBQ_3472, BBQ_4252, BBQ_5235, BBQ_5784; acetolactate synthase I/III small subunit: ilvN.
7) (S)-2-Aceto-2-hydroxybutanoate <=> (R)-3-Hydroxy-3-methyl-2-oxopentanoate (R05069, EC 1.1.1.86). Catalysed by ketol-acid reductoisomerase: ilvC, BBQ_5895.
8) (R)-3-Hydroxy-3-methyl-2-oxopentanoate <=> (R)-2,3-Dihydroxy-3-methylpentanoate. (R)-2,3-Dihydroxy-3-methylpentanoate + NADP+ <=> (R)-3-Hydroxy-3-methyl-2-oxopentanoate + NADPH + H+ (R05068, EC 1.1.1.86). Catalysed by ketol-acid reductoisomerase: ilvC, BBQ_5895.
9) (R)-2,3-Dihydroxy-3-methylpentanoate <=> (S)-3-Methyl-2-oxopentanoic acid. (R)-2,3-Dihydroxy-3-methylpentanoate <=> (S)-3-Methyl-2-oxopentanoic acid + H2O (R05070, EC 4.2.1.9). Catalysed by dihydroxy-acid dehydratase: ilvD.
10) (S)-3-Methyl-2-oxopentanoic acid <=> L-Isoleucine. L-Isoleucine + 2-Oxoglutarate <=> (S)-3-Methyl-2-oxopentanoic acid + L-Glutamate (R02199, EC 2.6.1.42). Catalysed by branched-chain amino acid aminotransferase: ilvE.

Reaction sequence 3 (genes listed for only part of it)
1) 5-Phospho-alpha-D-ribose 1-diphosphate <=> 1-(5-Phospho-D-ribosyl)-ATP. 1-(5-Phospho-D-ribosyl)-ATP + Diphosphate <=> ATP + 5-Phospho-alpha-D-ribose 1-diphosphate (R01071, EC 2.4.2.17). Catalysed by ATP phosphoribosyltransferase: hisG (BBQ_154); ATP phosphoribosyltransferase regulatory subunit: hisZ (BBQ_1393).
2) 1-(5-Phospho-D-ribosyl)-ATP <=> Phosphoribosyl-AMP. 1-(5-Phospho-D-ribosyl)-ATP + H2O <=> Phosphoribosyl-AMP + Diphosphate (R04035, EC 3.6.1.31). Catalysed by phosphoribosyl-ATP pyrophosphohydrolase: hisE (BBQ_163).
3) Phosphoribosyl-AMP <=> 5-(5-Phospho-D-ribosylaminoformimino)-1-(5-phosphoribosyl)-imidazole-4-carboxamide. Phosphoribosyl-AMP + H2O <=> 5-(5-Phospho-D-ribosylaminoformimino)-1-(5-phosphoribosyl)-imidazole-4-carboxamide (R04037, EC 3.5.4.19). Catalysed by phosphoribosyl-AMP cyclohydrolase: BBQ_162.
4) 5-(5-Phospho-D-ribosylaminoformimino)-1-(5-phosphoribosyl)-imidazole-4-carboxamide <=> N-(5'-Phospho-D-1'-ribulosylformimino)-5-amino-1-(5''-phospho-D-ribosyl)-4-imidazolecarboxamide (R04640, EC 5.3.1.16). Catalysed by phosphoribosylformimino-5-aminoimidazole carboxamide ribotide isomerase: hisA (BBQ_160).
5) N-(5'-Phospho-D-1'-ribulosylformimino)-5-amino-1-(5''-phospho-D-ribosyl)-4-imidazolecarboxamide <=> D-erythro-1-(Imidazol-4-yl)glycerol 3-phosphate. N-(5'-Phospho-D-1'-ribulosylformimino)-5-amino-1-(5''-phospho-D-ribosyl)-4-imidazolecarboxamide + L-Glutamine <=> D-erythro-1-(Imidazol-4-yl)glycerol 3-phosphate + 1-(5'-Phosphoribosyl)-5-amino-4-imidazolecarboxamide + L-Glutamate (R04558, EC 4.3.2.10). Catalysed by imidazole glycerol-phosphate synthase subunit HisF: hisF (BBQ_161); imidazole glycerol-phosphate synthase subunit HisH: hisH (BBQ_159).
6) D-erythro-1-(Imidazol-4-yl)glycerol 3-phosphate <=> 3-(Imidazol-4-yl)-2-oxopropyl phosphate. D-erythro-1-(Imidazol-4-yl)glycerol 3-phosphate <=> 3-(Imidazol-4-yl)-2-oxopropyl phosphate + H2O (R03457, EC 4.2.1.19). Catalysed by imidazoleglycerol-phosphate dehydratase: BBQ_157.
7) 3-(Imidazol-4-yl)-2-oxopropyl phosphate <=> L-Histidinol phosphate. L-Histidinol phosphate + 2-Oxoglutarate <=> 3-(Imidazol-4-yl)-2-oxopropyl phosphate + L-Glutamate (R03243, EC 2.6.1.9). Catalysed by histidinol-phosphate aminotransferase: hisC (BBQ_156), hisC (BBQ_2887), BBQ_5429.
8) L-Histidinol phosphate <=> L-Histidinol. Reaction R03013. No gene is listed for this step.
9) L-Histidinol <=> L-Histidinal. L-Histidinol + NAD+ <=> L-Histidinal + NADH + H+ (R03012, EC 1.1.1.23). Catalysed by histidinol dehydrogenase: hisD (BBQ_155).
10) L-Histidinal <=> L-Histidine. L-Histidinal + H2O + NAD+ <=> L-Histidine + NADH + H+ (R01163, EC 1.1.1.23). Catalysed by histidinol dehydrogenase: hisD.

Reaction sequence 4
1) Chorismate <=> 4-Hydroxybenzoate. 4-Hydroxybenzoate + Pyruvate <=> Chorismate (R01302, EC 4.1.3.40). Catalysed by chorismate lyase: BBQ_2356, BBQ_4003.
2) 4-Hydroxybenzoate + all-trans-Polyprenyl diphosphate <=> 4-Hydroxy-3-polyprenylbenzoate. all-trans-Polyprenyl diphosphate + 4-Hydroxybenzoate <=> 4-Hydroxy-3-polyprenylbenzoate + Diphosphate (R05000, EC 2.5.1.39). Catalysed by 4-hydroxybenzoate polyprenyltransferase: ubiA (BBQ_449).
3) 4-Hydroxy-3-polyprenylbenzoate <=> 2-Polyprenylphenol. 2-Polyprenylphenol + CO2 <=> 4-Hydroxy-3-polyprenylbenzoate (R04985, EC 4.1.1.98). Catalysed by 4-hydroxy-3-polyprenylbenzoate decarboxylase: ubiD (BBQ_683); flavin prenyltransferase: BBQ_216.
4) 2-Polyprenylphenol <=> 2-Polyprenyl-6-hydroxyphenol. 2-Polyprenylphenol + NADPH + H+ + Oxygen <=> 2-Polyprenyl-6-hydroxyphenol + NADP+ + H2O (R08768, EC 1.14.13.240). Catalysed by 2-polyprenylphenol 6-hydroxylase: BBQ_236.
5) 2-Polyprenyl-6-hydroxyphenol <=> 2-Polyprenyl-6-methoxyphenol. 2-Polyprenyl-6-hydroxyphenol + S-Adenosyl-L-methionine <=> 2-Polyprenyl-6-methoxyphenol + S-Adenosyl-L-homocysteine (R08769, EC 2.1.1.222). Catalysed by 2-polyprenyl-6-hydroxyphenyl methylase / 3-demethylubiquinone-9 3-methyltransferase: ubiG (BBQ_780).
6) 2-Polyprenyl-6-methoxyphenol <=> 2-Methoxy-6-all-trans-polyprenyl-1,4-benzoquinol. 2-Polyprenyl-6-methoxyphenol + Oxygen <=> 2-Methoxy-6-all-trans-polyprenyl-1,4-benzoquinol + H2O (R12658, EC 1.14.13.-). Catalysed by 2-octaprenyl-6-methoxyphenol hydroxylase: BBQ_415.
7) 2-Methoxy-6-all-trans-polyprenyl-1,4-benzoquinol <=> 5-Methoxy-2-methyl-3-(all-trans-polyprenyl)benzene-1,4-diol. S-Adenosyl-L-methionine + 2-Methoxy-6-all-trans-polyprenyl-1,4-benzoquinol <=> S-Adenosyl-L-homocysteine + 5-Methoxy-2-methyl-3-(all-trans-polyprenyl)benzene-1,4-diol (R09737, EC 2.1.1.201). Catalysed by demethylmenaquinone methyltransferase / 2-methoxy-6-polyprenyl-1,4-benzoquinol methylase: BBQ_2790.
8) 5-Methoxy-2-methyl-3-(all-trans-polyprenyl)benzene-1,4-diol <=> 3-Demethylubiquinol. 5-Methoxy-2-methyl-3-(all-trans-polyprenyl)benzene-1,4-diol + Reduced acceptor + Oxygen <=> 3-Demethylubiquinol + Acceptor + H2O (R12067, EC 1.14.99.60). Catalysed by 3-demethoxyubiquinol 3-hydroxylase: BBQ_266.
9) 3-Demethylubiquinol <=> Ubiquinol. S-Adenosyl-L-methionine + 3-Demethylubiquinol <=> S-Adenosyl-L-homocysteine + Ubiquinol (R12657, EC 2.1.1.64). Catalysed by 2-polyprenyl-6-hydroxyphenyl methylase / 3-demethylubiquinone-9 3-methyltransferase: ubiG.

Reaction sequence 5
1) Chorismate <=> 4-Hydroxybenzoate. Reaction R01302 (BBQ_2356, BBQ_4003), as in step 1 of reaction sequence 4.
2) 4-Hydroxybenzoate + all-trans-Polyprenyl diphosphate <=> 4-Hydroxy-3-polyprenylbenzoate. Reaction R05000 (ubiA), as in step 2 of reaction sequence 4.
3) 4-Hydroxy-3-polyprenylbenzoate <=> 2-Polyprenylphenol. Reaction R04985 (ubiD, BBQ_216), as in step 3 of reaction sequence 4.
4) 2-Polyprenylphenol <=> 2-Polyprenyl-6-hydroxyphenol. 2-Polyprenylphenol + Prephenate + Acceptor <=> 2-Polyprenyl-6-hydroxyphenol + Phenylpyruvate + CO2 + Reduced acceptor (R13439, EC 1.97.1.15). Catalysed by 2-(all-trans-polyprenyl)phenol 6-hydroxylase (prephenate) UbiU: BBQ_950; 2-(all-trans-polyprenyl)phenol 6-hydroxylase (prephenate) UbiV: BBQ_951.
5) 2-Polyprenyl-6-hydroxyphenol <=> 2-Polyprenyl-6-methoxyphenol. Reaction R08769 (ubiG), as in step 5 of reaction sequence 4.
6) 2-Polyprenyl-6-methoxyphenol <=> 2-Methoxy-6-all-trans-polyprenyl-1,4-benzoquinol. 2-Polyprenyl-6-methoxyphenol + Prephenate + Acceptor <=> 2-Methoxy-6-all-trans-polyprenyl-1,4-benzoquinol + Phenylpyruvate + CO2 + Reduced acceptor (R13440, EC 1.97.1.15). Catalysed by 2-(all-trans-polyprenyl)phenol 6-hydroxylase (prephenate) UbiU: BBQ_950; 2-(all-trans-polyprenyl)phenol 6-hydroxylase (prephenate) UbiV: BBQ_951.
7) 2-Methoxy-6-all-trans-polyprenyl-1,4-benzoquinol <=> 5-Methoxy-2-methyl-3-(all-trans-polyprenyl)benzene-1,4-diol. Reaction R09737 (BBQ_2790), as in step 7 of reaction sequence 4.
8) 5-Methoxy-2-methyl-3-(all-trans-polyprenyl)benzene-1,4-diol <=> 3-Demethylubiquinol. 5-Methoxy-2-methyl-3-(all-trans-polyprenyl)benzene-1,4-diol + Prephenate + Acceptor <=> 3-Demethylubiquinol + Phenylpyruvate + CO2 + Reduced acceptor (R13441, EC 1.97.1.15). Catalysed by 2-(all-trans-polyprenyl)phenol 6-hydroxylase (prephenate) UbiU: BBQ_950; 2-(all-trans-polyprenyl)phenol 6-hydroxylase (prephenate) UbiV: BBQ_951.
9) 3-Demethylubiquinol <=> Ubiquinol. Reaction R12657 (ubiG), as in step 9 of reaction sequence 4.

Reaction sequence 6
1) Phosphoenolpyruvate + D-Erythrose 4-phosphate <=> 2-Dehydro-3-deoxy-D-arabino-heptonate 7-phosphate. Phosphoenolpyruvate + D-Erythrose 4-phosphate + H2O <=> 2-Dehydro-3-deoxy-D-arabino-heptonate 7-phosphate + Orthophosphate (R01826, EC 2.5.1.54). Catalysed by 3-deoxy-7-phosphoheptulonate synthase: BBQ_471, BBQ_4863.
2) 2-Dehydro-3-deoxy-D-arabino-heptonate 7-phosphate <=> 3-Dehydroquinate. 2-Dehydro-3-deoxy-D-arabino-heptonate 7-phosphate <=> 3-Dehydroquinate + Orthophosphate (R03083, EC 4.2.3.4). Catalysed by 3-dehydroquinate synthase: aroB (BBQ_126).
3) 3-Dehydroquinate <=> 3-Dehydroshikimate. 3-Dehydroquinate <=> 3-Dehydroshikimate + H2O (R03084, EC 4.2.1.10). Catalysed by 3-dehydroquinate dehydratase II: aroQ (BBQ_323), aroQ (BBQ_5859).
4) 3-Dehydroshikimate <=> Shikimate. Shikimate + NADP+ <=> 3-Dehydroshikimate + NADPH + H+ (R02413, EC 1.1.1.25). Catalysed by shikimate dehydrogenase: aroE (BBQ_329).
5) Shikimate <=> Shikimate 3-phosphate. ATP + Shikimate <=> ADP + Shikimate 3-phosphate (R02412, EC 2.7.1.71). Catalysed by shikimate kinase: BBQ_125.
6) Shikimate 3-phosphate <=> 5-O-(1-Carboxyvinyl)-3-phosphoshikimate. Phosphoenolpyruvate + Shikimate 3-phosphate <=> Orthophosphate + 5-O-(1-Carboxyvinyl)-3-phosphoshikimate (R03460, EC 2.5.1.19). Catalysed by 3-phosphoshikimate 1-carboxyvinyltransferase: BBQ_2680, BBQ_2743, aroA (BBQ_2744), aroA (BBQ_786).
7) 5-O-(1-Carboxyvinyl)-3-phosphoshikimate <=> Chorismate. 5-O-(1-Carboxyvinyl)-3-phosphoshikimate <=> Chorismate + Orthophosphate (R01714, EC 4.2.3.5). Catalysed by chorismate synthase: aroC (BBQ_1832).

Reaction sequence 7
1) Chorismate <=> Anthranilate. Chorismate + Ammonia <=> Anthranilate + Pyruvate + H2O (R00985, EC 4.1.3.27). Catalysed by anthranilate synthase component I: trpE (BBQ_245); anthranilate synthase component II: BBQ_244. Alternatively: Chorismate + L-Glutamine <=> Anthranilate + Pyruvate + L-Glutamate (R00986, EC 4.1.3.27). Catalysed by anthranilate synthase component I: trpE; anthranilate synthase component II: BBQ_244.
2) Anthranilate <=> N-(5-Phospho-D-ribosyl)anthranilate. N-(5-Phospho-D-ribosyl)anthranilate + Diphosphate <=> Anthranilate + 5-Phospho-alpha-D-ribose 1-diphosphate (R01073, EC 2.4.2.18). Catalysed by anthranilate phosphoribosyltransferase: trpD (BBQ_243).
3) N-(5-Phospho-D-ribosyl)anthranilate <=> 1-(2-Carboxyphenylamino)-1-deoxy-D-ribulose 5-phosphate (R03509, EC 5.3.1.24). Catalysed by phosphoribosylanthranilate isomerase: BBQ_4442.
4) 1-(2-Carboxyphenylamino)-1-deoxy-D-ribulose 5-phosphate <=> Indoleglycerol phosphate. 1-(2-Carboxyphenylamino)-1-deoxy-D-ribulose 5-phosphate <=> Indoleglycerol phosphate + CO2 + H2O (R03508, EC 4.1.1.48). Catalysed by indole-3-glycerol phosphate synthase: BBQ_242.
5) Indoleglycerol phosphate <=> L-Tryptophan. L-Serine + Indoleglycerol phosphate <=> L-Tryptophan + D-Glyceraldehyde 3-phosphate + H2O (R02722, EC 4.2.1.20). Catalysed by tryptophan synthase alpha chain: trpA (BBQ_4445); tryptophan synthase beta chain: trpB (BBQ_4443).

Reaction sequence 8
1) Acetyl-CoA + Oxaloacetate <=> Citrate. Citrate + CoA <=> Acetyl-CoA + H2O + Oxaloacetate (R00351, EC 2.3.3.1, 2.3.3.5). Catalysed by citrate synthase: BBQ_2558, gltA (BBQ_4425); 2-methylcitrate synthase: BBQ_6005.
2) Citrate <=> cis-Aconitate. Citrate <=> cis-Aconitate + H2O (R01325, EC 4.2.1.3). Catalysed by aconitate hydratase: acnA (BBQ_4414).
3) cis-Aconitate <=> Isocitrate. Isocitrate <=> cis-Aconitate + H2O (R01900, EC 4.2.1.3). Catalysed by aconitate hydratase: acnA.
4) Isocitrate <=> Glyoxylate. Isocitrate <=> Succinate + Glyoxylate (R00479, EC 4.1.3.1). Catalysed by isocitrate/methylisocitrate lyase: aceA (BBQ_1148).
5) Acetyl-CoA + Glyoxylate <=> (S)-Malate. (S)-Malate + CoA <=> Acetyl-CoA + H2O + Glyoxylate (R00472, EC 2.3.3.9). Catalysed by malate synthase: aceB (BBQ_1144).
6) (S)-Malate <=> Oxaloacetate. (S)-Malate + NAD+ <=> Oxaloacetate + NADH + H+ (R00342, EC 1.1.1.37). Catalysed by malate dehydrogenase: mdh (BBQ_4418).

Reaction sequence 9
1) L-Aspartate <=> 4-Phospho-L-aspartate. ATP + L-Aspartate <=> ADP + 4-Phospho-L-aspartate (R00480, EC 2.7.2.4). Catalysed by aspartate kinase: BBQ_1092.
2) 4-Phospho-L-aspartate <=> L-Aspartate 4-semialdehyde. L-Aspartate 4-semialdehyde + Orthophosphate + NADP+ <=> 4-Phospho-L-aspartate + NADPH + H+ (R02291, EC 1.2.1.11). Catalysed by aspartate-semialdehyde dehydrogenase: asd (BBQ_4439).
3) L-Aspartate 4-semialdehyde <=> L-Homoserine. L-Homoserine + NAD+ <=> L-Aspartate 4-semialdehyde + NADH + H+ (R01773, EC 1.1.1.3). Catalysed by homoserine dehydrogenase: BBQ_1346. Alternatively: L-Homoserine + NADP+ <=> L-Aspartate 4-semialdehyde + NADPH + H+ (R01775, EC 1.1.1.3). Catalysed by homoserine dehydrogenase: BBQ_1346.
4) L-Homoserine <=> O-Phospho-L-homoserine. ATP + L-Homoserine <=> ADP + O-Phospho-L-homoserine (R01771, EC 2.7.1.39). Catalysed by homoserine kinase type II: thrB (BBQ_4356).
5) O-Phospho-L-homoserine <=> L-Threonine. O-Phospho-L-homoserine + H2O <=> L-Threonine + Orthophosphate (R01466, EC 4.2.3.1). Catalysed by threonine synthase: thrC (BBQ_1347).

Reaction sequence 10
1) L-Valine <=> 3-Methyl-2-oxobutanoic acid. Reaction R01214 (ilvE), as in step 5 of reaction sequence 2.
2) 3-Methyl-2-oxobutanoic acid <=> 2-Dehydropantoate. 5,10-Methylenetetrahydrofolate + 3-Methyl-2-oxobutanoic acid + H2O <=> Tetrahydrofolate + 2-Dehydropantoate (R01226, EC 2.1.2.11). Catalysed by 3-methyl-2-oxobutanoate hydroxymethyltransferase: panB (BBQ_486).
3) 2-Dehydropantoate <=> (R)-Pantoate. (R)-Pantoate + NADP+ <=> 2-Dehydropantoate + NADPH + H+ (R02472, EC 1.1.1.169). Catalysed by 2-dehydropantoate 2-reductase: BBQ_1262, BBQ_2562, BBQ_2604.
4) New starting compound: L-Aspartate <=> beta-Alanine. L-Aspartate <=> beta-Alanine + CO2 (R00489, EC 4.1.1.11). Catalysed by aspartate 1-decarboxylase: panD (BBQ_2456).
5) (R)-Pantoate + beta-Alanine <=> Pantothenate. ATP + (R)-Pantoate + beta-Alanine <=> AMP + Diphosphate + Pantothenate (R02473, EC 6.3.2.1). Catalysed by pantoate--beta-alanine ligase: panC (BBQ_2455).

Reaction sequence 11
1) 3-Methyl-2-oxobutanoic acid + Acetyl-CoA <=> alpha-Isopropylmalate. alpha-Isopropylmalate + CoA <=> Acetyl-CoA + 3-Methyl-2-oxobutanoic acid + H2O (R01213, EC 2.3.3.13). Catalysed by 2-isopropylmalate synthase: leuA (BBQ_2258), leuA (BBQ_2898).
2) alpha-Isopropylmalate <=> (2R,3S)-3-Isopropylmalate. alpha-Isopropylmalate <=> 2-Isopropylmaleate + H2O (R03968, EC 4.2.1.33). Catalysed by 3-isopropylmalate/(R)-2-methylmalate dehydratase large subunit: leuC (BBQ_4434); 3-isopropylmalate/(R)-2-methylmalate dehydratase small subunit: leuD (BBQ_4436). Then: (2R,3S)-3-Isopropylmalate <=> 2-Isopropylmaleate + H2O (R04001, EC 4.2.1.33). Catalysed by 3-isopropylmalate/(R)-2-methylmalate dehydratase large subunit: leuC; 3-isopropylmalate/(R)-2-methylmalate dehydratase small subunit: leuD.
3) (2R,3S)-3-Isopropylmalate => 4-Methyl-2-oxopentanoate. (2R,3S)-3-Isopropylmalate + NAD+ <=> (2S)-2-Isopropyl-3-oxosuccinate + NADH + H+ (R04426, EC 1.1.1.85). Catalysed by 3-isopropylmalate dehydrogenase: leuB (BBQ_4437). Then: 4-Methyl-2-oxopentanoate + CO2 <=> (2S)-2-Isopropyl-3-oxosuccinate (R01652). Non-enzymatic.

Reaction sequence 12
1) L-Tryptophan <=> 7-Chloro-L-tryptophan. L-Tryptophan + FADH2 + Cl- + Oxygen + H+ <=> 7-Chloro-L-tryptophan + FAD + 2 H2O (R09570, EC 1.14.19.9). Catalysed by tryptophan 7-halogenase: prnA (BBQ_4121).
2) 7-Chloro-L-tryptophan <=> Monodechloroaminopyrrolnitrin. 7-Chloro-L-tryptophan + Oxygen <=> Monodechloroaminopyrrolnitrin + CO2 + 2 H2O (R11105). Catalysed by monodechloroaminopyrrolnitrin synthase: prnA (BBQ_4120).
3) Monodechloroaminopyrrolnitrin <=> Aminopyrrolnitrin. Monodechloroaminopyrrolnitrin + FADH2 + Cl- + Oxygen + H+ <=> Aminopyrrolnitrin + FAD + 2 H2O (R11106, EC 1.14.19.-). Catalysed by tetracycline 7-halogenase / FADH2 O2-dependent halogenase: BBQ_4119, BBQ_5121.
4) Aminopyrrolnitrin <=> Pyrrolnitrin. Aminopyrrolnitrin + 2 NADPH + 2 Oxygen + 2 H+ <=> Pyrrolnitrin + 2 NADP+ + 2 H2O (R11107, EC 1.14.13.-). Catalysed by aminopyrrolnitrin oxygenase: BBQ_4118.

Reaction sequence 13
1) D-Glucose 1-phosphate <=> dTDP-glucose. dTTP + D-Glucose 1-phosphate <=> Diphosphate + dTDP-glucose (R02328, EC 2.7.7.24). Catalysed by glucose-1-phosphate thymidylyltransferase: rfbA (BBQ_628).
2) dTDP-glucose <=> dTDP-4-oxo-6-deoxy-D-glucose. dTDP-glucose <=> dTDP-4-oxo-6-deoxy-D-glucose + H2O (R06513, EC 4.2.1.46). Catalysed by dTDP-glucose 4,6-dehydratase: rfbB (BBQ_627).
3) dTDP-4-oxo-6-deoxy-D-glucose <=> dTDP-4-dehydro-beta-L-rhamnose (R06514, EC 5.1.3.13). Catalysed by dTDP-4-dehydrorhamnose 3,5-epimerase: rfbC (BBQ_629).
4) dTDP-4-dehydro-beta-L-rhamnose <=> dTDP-L-rhamnose. dTDP-L-rhamnose + NADP+ <=> dTDP-4-dehydro-beta-L-rhamnose + NADPH + H+ (R02777, EC 1.1.1.133). Catalysed by dTDP-4-dehydrorhamnose reductase: rfbD (BBQ_630).

Reaction sequence 14
1) Chorismate <=> Prephenate (R01715, EC 5.4.99.5). Catalysed by chorismate mutase: BBQ_746; chorismate mutase / prephenate dehydratase: pheA (BBQ_785).
2) Prephenate <=> Phenylpyruvate. Prephenate <=> Phenylpyruvate + H2O + CO2 (R01373, EC 4.2.1.51, 4.2.1.91). Catalysed by cyclohexadienyl dehydratase: pheC (BBQ_3445); chorismate mutase / prephenate dehydratase: pheA.
3) Phenylpyruvate <=> L-Phenylalanine. L-Phenylalanine + 2-Oxoglutarate <=> Phenylpyruvate + L-Glutamate (R00694, EC 2.6.1.57, 2.6.1.9). Catalysed by histidinol-phosphate aminotransferase: hisC, BBQ_5429; aromatic-amino-acid transaminase: tyrB (BBQ_3909), tyrB (BBQ_5332), BBQ_5837.

Reaction sequence 15 (genes listed for only part of it)
1) GTP <=> 2,5-Diamino-6-(5-phospho-D-ribosylamino)pyrimidin-4(3H)-one. GTP + 4 H2O <=> Formate + 2,5-Diamino-6-(5-phospho-D-ribosylamino)pyrimidin-4(3H)-one + 2 Orthophosphate (R00425, EC 3.5.4.25). Catalysed by GTP cyclohydrolase II: BBQ_5049, ribA (BBQ_5253); 3,4-dihydroxy 2-butanone 4-phosphate synthase / GTP cyclohydrolase II: ribB (BBQ_688).
2) 2,5-Diamino-6-(5-phospho-D-ribosylamino)pyrimidin-4(3H)-one <=> 5-Amino-6-(5'-phosphoribosylamino)uracil. 2,5-Diamino-6-(5-phospho-D-ribosylamino)pyrimidin-4(3H)-one + H2O <=> 5-Amino-6-(5'-phosphoribosylamino)uracil + Ammonia (R03459, EC 3.5.4.26). Catalysed by diaminohydroxyphosphoribosylaminopyrimidine deaminase / 5-amino-6-(5-phosphoribosylamino)uracil reductase: ribD (BBQ_5045), ribD (BBQ_690).
3) 5-Amino-6-(5'-phosphoribosylamino)uracil <=> 5-Amino-6-(5'-phospho-D-ribitylamino)uracil. 5-Amino-6-(5'-phospho-D-ribitylamino)uracil + NADP+ <=> 5-Amino-6-(5'-phosphoribosylamino)uracil + NADPH + H+ (R03458, EC 1.1.1.193). Catalysed by diaminohydroxyphosphoribosylaminopyrimidine deaminase / 5-amino-6-(5-phosphoribosylamino)uracil reductase: ribD.
4) 5-Amino-6-(5'-phospho-D-ribitylamino)uracil <=> 5-Amino-6-(1-D-ribitylamino)uracil. Reaction R07280. No gene is listed for this step.
5) New starting compound: D-Ribulose 5-phosphate <=> L-3,4-Dihydroxybutan-2-one 4-phosphate. D-Ribulose 5-phosphate <=> L-3,4-Dihydroxybutan-2-one 4-phosphate + Formate (R07281, EC 4.1.99.12). Catalysed by 3,4-dihydroxy 2-butanone 4-phosphate synthase: ribB (BBQ_2749); 3,4-dihydroxy 2-butanone 4-phosphate synthase / GTP cyclohydrolase II: ribB.
6) 5-Amino-6-(1-D-ribitylamino)uracil + L-3,4-Dihydroxybutan-2-one 4-phosphate <=> 6,7-Dimethyl-8-(D-ribityl)lumazine. 5-Amino-6-(1-D-ribitylamino)uracil + L-3,4-Dihydroxybutan-2-one 4-phosphate <=> 6,7-Dimethyl-8-(D-ribityl)lumazine + 2 H2O + Orthophosphate (R04457, EC 2.5.1.78). Catalysed by 6,7-dimethyl-8-ribityllumazine synthase: ribH (BBQ_687).
7) 6,7-Dimethyl-8-(D-ribityl)lumazine <=> Riboflavin. 2 6,7-Dimethyl-8-(D-ribityl)lumazine <=> Riboflavin + 5-Amino-6-(1-D-ribitylamino)uracil (R00066, EC 2.5.1.9). Catalysed by riboflavin synthase: ribE (BBQ_689).
8) Riboflavin <=> FMN. ATP + Riboflavin <=> ADP + FMN (R00549, EC 2.7.1.26). Catalysed by riboflavin kinase / FMN adenylyltransferase: ribF (BBQ_2538).
9) FMN <=> FAD. ATP + FMN <=> Diphosphate + FAD (R00161, EC 2.7.7.2). Catalysed by riboflavin kinase / FMN adenylyltransferase: ribF.

Reaction sequence 16 (genes listed for only part of it)
1) D-Glyceraldehyde 3-phosphate + Pyruvate <=> 1-Deoxy-D-xylulose 5-phosphate. Pyruvate + D-Glyceraldehyde 3-phosphate <=> 1-Deoxy-D-xylulose 5-phosphate + CO2 (R05636, EC 2.2.1.7). Catalysed by 1-deoxy-D-xylulose-5-phosphate synthase: dxs (BBQ_4374).
2) 1-Deoxy-D-xylulose 5-phosphate <=> 2-C-Methyl-D-erythritol 4-phosphate. 2-C-Methyl-D-erythritol 4-phosphate + NADP+ <=> 1-Deoxy-D-xylulose 5-phosphate + NADPH + H+ (R05688, EC 1.1.1.267). Catalysed by 1-deoxy-D-xylulose-5-phosphate reductoisomerase: dxr (BBQ_1183).
3) 2-C-Methyl-D-erythritol 4-phosphate <=> 4-(Cytidine 5'-diphospho)-2-C-methyl-D-erythritol. 2-C-Methyl-D-erythritol 4-phosphate + CTP <=> 4-(Cytidine 5'-diphospho)-2-C-methyl-D-erythritol + Diphosphate (R05633, EC 2.7.7.60). Catalysed by 2-C-methyl-D-erythritol 4-phosphate cytidylyltransferase: ispD (BBQ_1239).
4) 4-(Cytidine 5'-diphospho)-2-C-methyl-D-erythritol <=> 2-Phospho-4-(cytidine 5'-diphospho)-2-C-methyl-D-erythritol. 4-(Cytidine 5'-diphospho)-2-C-methyl-D-erythritol + ATP <=> 2-Phospho-4-(cytidine 5'-diphospho)-2-C-methyl-D-erythritol + ADP (R05634, EC 2.7.1.148). Catalysed by 4-diphosphocytidyl-2-C-methyl-D-erythritol kinase: ispE (BBQ_2882).
5) 2-Phospho-4-(cytidine 5'-diphospho)-2-C-methyl-D-erythritol <=> 2-C-Methyl-D-erythritol 2,4-cyclodiphosphate. 2-Phospho-4-(cytidine 5'-diphospho)-2-C-methyl-D-erythritol <=> 2-C-Methyl-D-erythritol 2,4-cyclodiphosphate + CMP (R05637, EC 4.6.1.12). Catalysed by 2-C-methyl-D-erythritol 2,4-cyclodiphosphate synthase: ispF (BBQ_1240).
6) 2-C-Methyl-D-erythritol 2,4-cyclodiphosphate <=> 1-Hydroxy-2-methyl-2-butenyl 4-diphosphate. 2-C-Methyl-D-erythritol 2,4-cyclodiphosphate + 2 Reduced ferredoxin <=> 1-Hydroxy-2-methyl-2-butenyl 4-diphosphate + H2O + 2 Oxidized ferredoxin (R08689, EC 1.17.7.1). Catalysed by (E)-4-hydroxy-3-methylbut-2-enyl-diphosphate synthase: ispG (BBQ_1383). Alternatively: 1-Hydroxy-2-methyl-2-butenyl 4-diphosphate + H2O + Oxidized flavodoxin <=> 2-C-Methyl-D-erythritol 2,4-cyclodiphosphate + Reduced flavodoxin (R10859, EC 1.17.7.3). Catalysed by (E)-4-hydroxy-3-methylbut-2-enyl-diphosphate synthase: ispG.
7) 1-Hydroxy-2-methyl-2-butenyl 4-diphosphate <=> Isopentenyl diphosphate. 1-Hydroxy-2-methyl-2-butenyl 4-diphosphate + 2 Reduced ferredoxin + 2 H+ <=> Isopentenyl diphosphate + 2 Oxidized ferredoxin + H2O (R05884, EC 1.17.7.4). Catalysed by 4-hydroxy-3-methylbut-2-en-1-yl diphosphate reductase: ispH (BBQ_2526), ispH (BBQ_3943).
8) Isopentenyl diphosphate <=> Dimethylallyl diphosphate. Reaction R01123. No gene is listed for this step.

Reaction sequence 17 (genes listed for only part of it)
1) L-Aspartate <=> 4-Phospho-L-aspartate. Reaction R00480 (BBQ_1092), as in step 1 of reaction sequence 9.
2) 4-Phospho-L-aspartate <=> L-Aspartate 4-semialdehyde. Reaction R02291 (asd), as in step 2 of reaction sequence 9.
3) L-Aspartate 4-semialdehyde <=> (2S,4S)-4-Hydroxy-2,3,4,5-tetrahydrodipicolinate. L-Aspartate 4-semialdehyde + Pyruvate <=> (2S,4S)-4-Hydroxy-2,3,4,5-tetrahydrodipicolinate + H2O (R10147, EC 4.3.3.7). Catalysed by 4-hydroxy-tetrahydrodipicolinate synthase: dapA (BBQ_1055), BBQ_2508, dapA (BBQ_3076).
4) (2S,4S)-4-Hydroxy-2,3,4,5-tetrahydrodipicolinate <=> 2,3,4,5-Tetrahydrodipicolinate. 2,3,4,5-Tetrahydrodipicolinate + NAD+ + H2O <=> (2S,4S)-4-Hydroxy-2,3,4,5-tetrahydrodipicolinate + NADH + H+ (R04198, EC 1.17.1.8). Catalysed by 4-hydroxy-tetrahydrodipicolinate reductase: dapB (BBQ_364). Alternatively: 2,3,4,5-Tetrahydrodipicolinate + NADP+ + H2O <=> (2S,4S)-4-Hydroxy-2,3,4,5-tetrahydrodipicolinate + NADPH + H+ (R04199, EC 1.17.1.8). Catalysed by 4-hydroxy-tetrahydrodipicolinate reductase: dapB.
5) 2,3,4,5-Tetrahydrodipicolinate <=> LL-2,6-Diaminoheptanedioate. Reaction R07613. No gene is listed for this step.
6) LL-2,6-Diaminoheptanedioate <=> meso-2,6-Diaminoheptanedioate (R02735, EC 5.1.1.7). Catalysed by diaminopimelate epimerase: dapF (BBQ_3221).

The pathway described above: Biosynthesis of secondary metabolites - Burkholderia pseudomallei MSHR511
KEGG pathway bpsm01110
Class: Pathway map
